AGORA2 Streptococcus agalactiae LMG 15095: Heme synthesis
Organism: Streptococcus agalactiae LMG 15095
7 reactions and 1 gene.

- Fe2+ + Protoporphyrin => 2 H+ + Protoheme in the cytosol. Ferrochelatase, Cytosol, no gene assigned.
- L-Glutamate 1-semialdehyde <=> 5-Amino-4-oxopentanoate in the cytosol. glutamate-1-semialdehyde aminotransferase (EC 5.4.3.8), no gene assigned.
- 2 5-Amino-4-oxopentanoate => 2 H2O + H+ + Porphobilinogen in the cytosol. Porphobilinogen Synthase (EC 4.2.1.24), no gene assigned.
- H2O + 4 Porphobilinogen => Hydroxymethylbilane + 4 Ammonium in the cytosol. Hydroxymethylbilane Synthase (EC 2.5.1.61, 4.3.1.8), no gene assigned.
- Hydroxymethylbilane => H2O + Uroporphyrinogen III in the cytosol. Uroporphyrinogen-Iii Synthase (EC 4.2.1.75), no gene assigned.
- 4 H+ + Uroporphyrinogen III => 4 CO2 + Coproporphyrinogen III in the cytosol. Uroporphyrinogen Decarboxylase (Uroporphyrinogen Iii) (EC 4.1.1.37), no gene assigned.
- Coproporphyrinogen III + 2 H+ + O2 => 2 CO2 + 2 H2O + Protoporphyrinogen IX in the cytosol. Coproporphyrinogen Oxidase (O2 Required) (EC 1.3.3.3), encoded by SAG0091_RS116455.